Pathway: Biosynthesis of cofactors - Tsukamurella sp. PLM1 (part 2 of 2)
KEGG pathway tsd01240
Organism: Tsukamurella sp. PLM1 (Prokaryotes > Bacteria > Actinomycetota > Tsukamurella)
Projected from a reference pathway through KEGG orthologs, so not all of it need apply to this organism.

## Heme biosynthesis, bacteria, glutamyl-tRNA => coproporphyrin III => heme (module M00926, partly present)
Step 2: (S)-4-Amino-5-oxopentanoate => 5-Aminolevulinate. Reaction R02272 (hemL), as in step 2 of module M00846.
Step 3: 5-Aminolevulinate => Porphobilinogen. Reaction R00036 (hemB), as in step 3 of module M00846.
Step 4: Porphobilinogen => Hydroxymethylbilane. Reaction R00084 (hemC), as in step 4 of module M00846.
Step 5: Hydroxymethylbilane => Uroporphyrinogen III. Reaction R03165 (MTP03_15550, hemD), as in step 5 of module M00846.
Step 6: Uroporphyrinogen III => Coproporphyrinogen III. Reaction R03197. No gene is listed for this step.
Step 7: Coproporphyrinogen III => Coproporphyrin III. Coproporphyrinogen III + 3 Oxygen <=> Coproporphyrin III + 3 Hydrogen peroxide (R04178, EC 1.3.3.15). Catalysed by protoporphyrinogen/coproporphyrinogen III oxidase: hemY.
Step 8: Coproporphyrin III => Fe-coproporphyrin III. Fe-coproporphyrin III + 2 H+ <=> Coproporphyrin III + Fe2+ (R11329, EC 4.99.1.9). Catalysed by protoporphyrin/coproporphyrin ferrochelatase: hemH.
Step 9: Fe-coproporphyrin III => Heme. Fe-coproporphyrin III + 2 Hydrogen peroxide <=> Heme + 2 CO2 + 4 H2O (R11522, EC 1.3.98.5). Catalysed by hydrogen peroxide-dependent heme synthase: MTP03_20910.

## Menaquinone biosynthesis, chorismate (+ polyprenyl-PP) => menaquinol (module M00116, partly present)
Step 1: Chorismate <=> Isochorismate. Reaction R01717. No gene is listed for this step.
Step 2: Isochorismate => 2-Succinyl-5-enolpyruvyl-6-hydroxy-3-cyclohexene-1-carboxylate. Isochorismate + 2-Oxoglutarate <=> 2-Succinyl-5-enolpyruvyl-6-hydroxy-3-cyclohexene-1-carboxylate + CO2 (R08165, EC 2.2.1.9). Catalysed by 2-succinyl-5-enolpyruvyl-6-hydroxy-3-cyclohexene-1-carboxylate synthase: menD (MTP03_06190).
Step 3: 2-Succinyl-5-enolpyruvyl-6-hydroxy-3-cyclohexene-1-carboxylate => (1R,6R)-6-Hydroxy-2-succinylcyclohexa-2,4-diene-1-carboxylate. Reaction R08166. No gene is listed for this step.
Step 4: (1R,6R)-6-Hydroxy-2-succinylcyclohexa-2,4-diene-1-carboxylate => 2-Succinylbenzoate. 2-Succinylbenzoate + H2O <=> (1R,6R)-6-Hydroxy-2-succinylcyclohexa-2,4-diene-1-carboxylate (R04031, EC 4.2.1.113). Catalysed by o-succinylbenzoate synthase: menC (MTP03_06040).
Step 5: 2-Succinylbenzoate => 2-Succinylbenzoyl-CoA. ATP + 2-Succinylbenzoate + CoA <=> AMP + Diphosphate + 2-Succinylbenzoyl-CoA (R04030, EC 6.2.1.26). Catalysed by o-succinylbenzoate---CoA ligase: MTP03_05930.
Step 6: 2-Succinylbenzoyl-CoA => 1,4-Dihydroxy-2-naphthoyl-CoA. 2-Succinylbenzoyl-CoA <=> 1,4-Dihydroxy-2-naphthoyl-CoA + H2O (R07263, EC 4.1.3.36). Catalysed by naphthoate synthase: menB_1 (MTP03_06030), menB_2 (MTP03_14780).
Step 7: 1,4-Dihydroxy-2-naphthoyl-CoA => 1,4-Dihydroxy-2-naphthoate. 1,4-Dihydroxy-2-naphthoyl-CoA + H2O <=> 1,4-Dihydroxy-2-naphthoate + CoA (R07262, EC 3.1.2.28). Catalysed by 1,4-dihydroxy-2-naphthoyl-CoA hydrolase: MTP03_25820.
Step 8: 1,4-Dihydroxy-2-naphthoate + all-trans-Polyprenyl diphosphate => Demethylmenaquinol. all-trans-Polyprenyl diphosphate + 1,4-Dihydroxy-2-naphthoate <=> Demethylmenaquinol + Diphosphate + CO2 (R10757, EC 2.5.1.74). Catalysed by 1,4-dihydroxy-2-naphthoate polyprenyltransferase: menA (MTP03_05900).
Step 9: Demethylmenaquinol => Menaquinol. Demethylmenaquinol + S-Adenosyl-L-methionine <=> Menaquinol + S-Adenosyl-L-homocysteine (R09736, EC 2.1.1.163). Catalysed by demethylmenaquinone methyltransferase / 2-methoxy-6-polyprenyl-1,4-benzoquinol methylase: MTP03_06230.

## De novo pyrimidine biosynthesis, glutamine (+ PRPP) => UMP (module M00051, partly present)
Step 1: L-Glutamine => Carbamoyl phosphate. 2 ATP + L-Glutamine + HCO3- + H2O <=> 2 ADP + Orthophosphate + L-Glutamate + Carbamoyl phosphate (R00575, EC 6.3.5.5). Catalysed by carbamoyl-phosphate synthase large subunit: carB (MTP03_29340); carbamoyl-phosphate synthase small subunit: carA (MTP03_29350).
Step 2: Carbamoyl phosphate => N-Carbamoyl-L-aspartate. Carbamoyl phosphate + L-Aspartate <=> Orthophosphate + N-Carbamoyl-L-aspartate (R01397, EC 2.1.3.2). Catalysed by aspartate carbamoyltransferase catalytic subunit: pyrB (MTP03_29380).
Step 3: N-Carbamoyl-L-aspartate => (S)-Dihydroorotate. (S)-Dihydroorotate + H2O <=> N-Carbamoyl-L-aspartate (R01993, EC 3.5.2.3). Catalysed by dihydroorotase: pyrC (MTP03_29370).
Step 4: (S)-Dihydroorotate => Orotate. (S)-Dihydroorotate + Quinone <=> Orotate + Hydroquinone (R01868, EC 1.3.5.2). Catalysed by dihydroorotate dehydrogenase: MTP03_24110.
Step 5: Orotate + 5-Phospho-alpha-D-ribose 1-diphosphate => Orotidine 5'-phosphate. Orotidine 5'-phosphate + Diphosphate <=> Orotate + 5-Phospho-alpha-D-ribose 1-diphosphate (R01870, EC 2.4.2.10). Catalysed by orotate phosphoribosyltransferase: pyrE (MTP03_04130).
Step 6: Orotidine 5'-phosphate => UMP. Orotidine 5'-phosphate <=> UMP + CO2 (R00965, EC 4.1.1.23). Catalysed by orotidine-5'-phosphate decarboxylase: pyrF (MTP03_29330).

## Thiamine biosynthesis, prokaryotes, AIR (+ DXP/glycine) => TMP/TPP (module M00895, partly present)
Step 1: Sulfur-carrier protein => Adenylyl-[sulfur-carrier protein]. Reaction R07459. No gene is listed for this step.
Step 2: Adenylyl-[sulfur-carrier protein] => Thiocarboxy-[sulfur-carrier protein]. Reaction R07461. No gene is listed for this step.
Step 3: New starting compound: Glycine => Iminoglycine. Glycine + Oxygen <=> Iminoglycine + Hydrogen peroxide (R07463, EC 1.4.3.19). Catalysed by glycine oxidase: MTP03_42260.
Step 4: 1-Deoxy-D-xylulose 5-phosphate + Iminoglycine + Thiocarboxy-[sulfur-carrier protein] => 2-[(2R,5Z)-2-Carboxy-4-methylthiazol-5(2H)-ylidene]ethyl phosphate. 1-Deoxy-D-xylulose 5-phosphate + Iminoglycine + Thiocarboxy-[sulfur-carrier protein] <=> 2-[(2R,5Z)-2-Carboxy-4-methylthiazol-5(2H)-ylidene]ethyl phosphate + Sulfur-carrier protein + 2 H2O (R10247, EC 2.8.1.10). Catalysed by thiazole synthase: thiG (MTP03_42220).
Step 5: 2-[(2R,5Z)-2-Carboxy-4-methylthiazol-5(2H)-ylidene]ethyl phosphate => 2-(2-Carboxy-4-methylthiazol-5-yl)ethyl phosphate. Reaction R09977. No gene is listed for this step.
Step 6: New starting compound: Aminoimidazole ribotide => 4-Amino-2-methyl-5-(phosphooxymethyl)pyrimidine. Aminoimidazole ribotide + S-Adenosyl-L-methionine <=> 4-Amino-2-methyl-5-(phosphooxymethyl)pyrimidine + 5'-Deoxyadenosine + L-Methionine + Formate + CO (R03472, EC 4.1.99.17). Catalysed by phosphomethylpyrimidine synthase: thiC (MTP03_42090).
Step 7: 4-Amino-2-methyl-5-(phosphooxymethyl)pyrimidine => 4-Amino-5-hydroxymethyl-2-methylpyrimidine diphosphate. ATP + 4-Amino-2-methyl-5-(phosphooxymethyl)pyrimidine <=> ADP + 4-Amino-5-hydroxymethyl-2-methylpyrimidine diphosphate (R04509, EC 2.7.4.7). Catalysed by hydroxymethylpyrimidine/phosphomethylpyrimidine kinase: MTP03_42110, MTP03_42120, thiD (MTP03_42130).
Step 8: 4-Amino-5-hydroxymethyl-2-methylpyrimidine diphosphate + 2-(2-Carboxy-4-methylthiazol-5-yl)ethyl phosphate => Thiamin monophosphate. 4-Amino-5-hydroxymethyl-2-methylpyrimidine diphosphate + 2-(2-Carboxy-4-methylthiazol-5-yl)ethyl phosphate <=> Thiamin monophosphate + Diphosphate + CO2 (R10712, EC 2.5.1.3). Catalysed by thiamine-phosphate pyrophosphorylase: thiE (MTP03_42270).
Step 9: Thiamin monophosphate => Thiamin diphosphate. ATP + Thiamin monophosphate <=> ADP + Thiamin diphosphate (R00617, EC 2.7.4.16). Catalysed by thiamine-monophosphate kinase: thiL (MTP03_32720).

## NAD biosynthesis, aspartate => quinolinate => NAD (module M00115, partly present)
Step 1: L-Aspartate => Iminoaspartate. Reaction R00481 or R07410 or R07407. No gene is listed for this step.
Step 2: Iminoaspartate => Quinolinate. Quinolinate + 2 H2O + Orthophosphate <=> Iminoaspartate + Glycerone phosphate (R04292, EC 2.5.1.72). Catalysed by quinolinate synthase: nadA (MTP03_22410).
Step 3: Quinolinate => Nicotinate D-ribonucleotide. Nicotinate D-ribonucleotide + Diphosphate + CO2 <=> Quinolinate + 5-Phospho-alpha-D-ribose 1-diphosphate (R03348, EC 2.4.2.19). Catalysed by nicotinate-nucleotide pyrophosphorylase (carboxylating): nadC (MTP03_22440).
Step 4: Nicotinate D-ribonucleotide => Deamino-NAD+. ATP + Nicotinate D-ribonucleotide <=> Diphosphate + Deamino-NAD+ (R03005, EC 2.7.7.18). Catalysed by nicotinate-nucleotide adenylyltransferase: nadD (MTP03_32490).
Step 5: Deamino-NAD+ => NAD+. ATP + Deamino-NAD+ + L-Glutamine + H2O <=> AMP + Diphosphate + NAD+ + L-Glutamate (R00257, EC 6.3.5.1). Catalysed by NAD+ synthase (glutamine-hydrolysing): MTP03_31020.

## C1-unit interconversion, prokaryotes (module M00140, partly present)
Step 1: Tetrahydrofolate => 5,10-Methylenetetrahydrofolate. 5,10-Methylenetetrahydrofolate + Glycine + H2O <=> Tetrahydrofolate + L-Serine (R00945, EC 2.1.2.1). Catalysed by glycine hydroxymethyltransferase: glyA (MTP03_10850).
Step 2: 5,10-Methylenetetrahydrofolate <=> 5,10-Methenyltetrahydrofolate. 5,10-Methylenetetrahydrofolate + NADP+ <=> 5,10-Methenyltetrahydrofolate + NADPH (R01220, EC 1.5.1.5). Catalysed by methylenetetrahydrofolate dehydrogenase (NADP+) / methenyltetrahydrofolate cyclohydrolase: folD_1 (MTP03_37720), folD_2 (MTP03_39740).
Step 3: 5,10-Methenyltetrahydrofolate <=> 10-Formyltetrahydrofolate. 5,10-Methenyltetrahydrofolate + H2O <=> 10-Formyltetrahydrofolate + H+ (R01655, EC 3.5.4.9). Catalysed by methylenetetrahydrofolate dehydrogenase (NADP+) / methenyltetrahydrofolate cyclohydrolase: folD_1, folD_2.
Step 4: 10-Formyltetrahydrofolate => Tetrahydrofolate. Reaction R00943. No gene is listed for this step.

## Further reactions
* Cobalt-sirohydrochlorin => Cobalt-factor III. Cobalt-sirohydrochlorin + S-Adenosyl-L-methionine <=> Cobalt-factor III + S-Adenosyl-L-homocysteine (R05808, EC 2.1.1.151). Catalysed by precorrin-2 C20-methyltransferase / precorrin-3B C17-methyltransferase: MTP03_24820.
* Cobalt-precorrin 4 => Cobalt-precorrin 5A. Cobalt-precorrin 4 + S-Adenosyl-L-methionine <=> Cobalt-precorrin 5A + S-Adenosyl-L-homocysteine (R05810, EC 2.1.1.271). Catalysed by precorrin-4/cobalt-precorrin-4 C11-methyltransferase: cobM.
* Cobalt-precorrin 6 => Cobalt-dihydro-precorrin 6. Cobalt-precorrin 6 + NADH + H+ <=> Cobalt-dihydro-precorrin 6 + NAD+ (R05812, EC 1.3.1.106). Catalysed by precorrin-6A/cobalt-precorrin-6A reductase: MTP03_24740.
* Cobalt-dihydro-precorrin 6 => Cobalt-precorrin 7. Cobalt-dihydro-precorrin 6 + S-Adenosyl-L-methionine <=> Cobalt-precorrin 7 + S-Adenosyl-L-homocysteine + CO2 (R07774, EC 2.1.1.196). Catalysed by precorrin-6B C5,15-methyltransferase / cobalt-precorrin-6B C5,C15-methyltransferase: MTP03_24720.
* Cobalt-precorrin 7 => Cobalt-precorrin 8. Cobalt-precorrin 7 + S-Adenosyl-L-methionine <=> Cobalt-precorrin 8 + S-Adenosyl-L-homocysteine (R07775, EC 2.1.1.289). Catalysed by precorrin-6B C5,15-methyltransferase / cobalt-precorrin-6B C5,C15-methyltransferase: MTP03_24720.
* Cobalt-precorrin 8 <=> Cobyrinate (R05814, EC 5.4.99.60). Catalysed by precorrin-8X/cobalt-precorrin-8 methylmutase: MTP03_24830.
* Cobyrinate => Cob(II)yrinate a,c diamide. Cobyrinate + 2 L-Glutamine + 2 ATP + 2 H2O <=> Cob(II)yrinate a,c diamide + 2 L-Glutamate + 2 ADP + 2 Orthophosphate (R05815, EC 6.3.5.11). Catalysed by cobyrinic acid a,c-diamide synthase: MTP03_18640.
* 3-Ketoglutaryl-[acp] methyl ester => 3-Hydroxyglutaryl-[acp] methyl ester. 3-Ketoglutaryl-[acp] methyl ester + NADPH + H+ <=> 3-Hydroxyglutaryl-[acp] methyl ester + NADP+ (R10116, EC 1.1.1.100). Catalysed by 3-oxoacyl-[acyl-carrier protein] reductase: MTP03_03190, MTP03_04380, MTP03_06830, MTP03_14680, MTP03_14690, fabG-2 (MTP03_34930), fabG_4 (MTP03_43160), MTP03_44770.
* 3-Ketopimeloyl-[acp] methyl ester => 3-Hydroxypimeloyl-[acp] methyl ester. 3-Ketopimeloyl-[acp] methyl ester + NADPH + H+ <=> 3-Hydroxypimeloyl-[acp] methyl ester + NADP+ (R10120, EC 1.1.1.100). Catalysed by 3-oxoacyl-[acyl-carrier protein] reductase: MTP03_03190, MTP03_04380, MTP03_06830, MTP03_14680, MTP03_14690, fabG-2, fabG_4, MTP03_44770.
* 2-Methoxy-6-all-trans-polyprenyl-1,4-benzoquinol => 5-Methoxy-2-methyl-3-(all-trans-polyprenyl)benzene-1,4-diol. S-Adenosyl-L-methionine + 2-Methoxy-6-all-trans-polyprenyl-1,4-benzoquinol <=> S-Adenosyl-L-homocysteine + 5-Methoxy-2-methyl-3-(all-trans-polyprenyl)benzene-1,4-diol (R09737, EC 2.1.1.201). Catalysed by demethylmenaquinone methyltransferase / 2-methoxy-6-polyprenyl-1,4-benzoquinol methylase: MTP03_06230.
* D-Fructose 6-phosphate => D-Mannose 6-phosphate. D-Mannose 6-phosphate <=> D-Fructose 6-phosphate (R00772, EC 5.3.1.8). Catalysed by mannose-6-phosphate isomerase: MTP03_12370.
* D-Mannose 1-phosphate => GDP-mannose. GTP + D-Mannose 1-phosphate <=> Diphosphate + GDP-mannose (R00885, EC 2.7.7.13). Catalysed by mannose-1-phosphate guanylyltransferase: MTP03_36520.
* D-Glucose 1-phosphate => UDP-glucose. UTP + D-Glucose 1-phosphate <=> Diphosphate + UDP-glucose (R00289, EC 2.7.7.9). Catalysed by UTP--glucose-1-phosphate uridylyltransferase: MTP03_09150.
* UDP-glucose => UDP-glucuronate. UDP-glucose + H2O + 2 NAD+ <=> UDP-glucuronate + 2 NADH + 2 H+ (R00286, EC 1.1.1.22). Catalysed by UDPglucose 6-dehydrogenase: MTP03_34730.
* 2-Oxo-3-hydroxy-4-phosphobutanoate <=> O-Phospho-4-hydroxy-L-threonine. O-Phospho-4-hydroxy-L-threonine + 2-Oxoglutarate <=> 2-Oxo-3-hydroxy-4-phosphobutanoate + L-Glutamate (R05085, EC 2.6.1.52). Catalysed by phosphoserine aminotransferase: serC (MTP03_07930).
* Pyridoxine phosphate => Pyridoxal phosphate. Pyridoxine phosphate + Oxygen <=> Hydrogen peroxide + Pyridoxal phosphate (R00278, EC 1.4.3.5). Catalysed by pyridoxamine 5'-phosphate oxidase: MTP03_07950.
* (2S)-2-Phospholactate => (2S)-Lactyl-2-diphospho-5'-guanosine. (2S)-2-Phospholactate + GTP <=> (2S)-Lactyl-2-diphospho-5'-guanosine + Diphosphate (R09397, EC 2.7.7.68). Catalysed by 2-phospho-L-lactate/phosphoenolpyruvate guanylyltransferase: cofC (MTP03_32760).
* (2S)-Lactyl-2-diphospho-5'-guanosine + 7,8-Didemethyl-8-hydroxy-5-deazariboflavin => Coenzyme F420-0. 7,8-Didemethyl-8-hydroxy-5-deazariboflavin + (2S)-Lactyl-2-diphospho-5'-guanosine <=> Coenzyme F420-0 + GMP (R09398, EC 2.7.8.28). Catalysed by LPPG:FO 2-phospho-L-lactate transferase: cofD (MTP03_12320).
* (8S)-3',8-Cyclo-7,8-dihydroguanosine 5'-triphosphate => Precursor Z. (8S)-3',8-Cyclo-7,8-dihydroguanosine 5'-triphosphate + H2O <=> Precursor Z + Diphosphate (R11372, EC 4.6.1.17). Catalysed by cyclic pyranopterin monophosphate synthase: moaC2 (MTP03_07670).
* Precursor Z => Molybdopterin. Precursor Z + 2 Thiocarboxy-[sulfur-carrier protein] <=> Molybdopterin + 2 Sulfur-carrier protein (R09395, EC 2.8.1.12). Catalysed by molybdopterin synthase catalytic subunit: moaE (MTP03_07690).
* Adenylated molybdopterin => Molybdoenzyme molybdenum cofactor. Adenylated molybdopterin + Molybdate <=> Molybdoenzyme molybdenum cofactor + AMP + H2O (R09735, EC 2.10.1.1). Catalysed by molybdopterin molybdotransferase: MTP03_09160.
* 3-Aminopropanal => beta-Alanine. 3-Aminopropanal + NAD+ + H2O <=> beta-Alanine + NADH + H+ (R00904, EC 1.2.1.3). Catalysed by aldehyde dehydrogenase (NAD+): MTP03_07050, MTP03_07180, MTP03_14530, MTP03_14610, MTP03_41680.
* 8-Amino-7-(carboxyamino)nonanoate => Dethiobiotin. 8-Amino-7-(carboxyamino)nonanoate + ATP <=> Dethiobiotin + ADP + Orthophosphate (R12934, EC 6.3.3.3). Catalysed by dethiobiotin synthetase: MTP03_22290.
* D-Ribose 5-phosphate + D-Glyceraldehyde 3-phosphate + L-Glutamine => Pyridoxal phosphate. D-Ribose 5-phosphate + D-Glyceraldehyde 3-phosphate + L-Glutamine <=> Pyridoxal phosphate + L-Glutamate + 3 H2O + Orthophosphate (R10089, EC 4.3.3.6). Catalysed by pyridoxal 5'-phosphate synthase pdxS subunit: pdxS (MTP03_21230); pyridoxal 5'-phosphate synthase pdxT subunit: pdxT (MTP03_21270).
* Chorismate => 4-Amino-4-deoxychorismate. Chorismate + L-Glutamine <=> 4-Amino-4-deoxychorismate + L-Glutamate (R01716, EC 2.6.1.85). Catalysed by para-aminobenzoate synthetase component II: MTP03_00340.
* 4-Amino-4-deoxychorismate => 4-Aminobenzoate. 4-Amino-4-deoxychorismate <=> 4-Aminobenzoate + Pyruvate (R05553, EC 4.1.3.38). Catalysed by 4-amino-4-deoxychorismate lyase: MTP03_40260.
* Phylloquinone => Phylloquinol. Phylloquinone + NADH + H+ <=> Phylloquinol + NAD+ (R03816, EC 1.6.5.2). Catalysed by NAD(P)H dehydrogenase (quinone): MTP03_26320.
* Heme => Heme O. Heme + H2O + trans,trans-Farnesyl diphosphate <=> Heme O + Diphosphate (R07411, EC 2.5.1.141). Catalysed by heme o synthase: MTP03_28420.
* Heme O => Heme A. Heme O + H2O + 2 Acceptor <=> Heme A + 2 Reduced acceptor (R07412, EC 1.17.99.9). Catalysed by heme a synthase: MTP03_28360.
* GTP => 7,8-Dihydroneopterin 3'-triphosphate. GTP + H2O <=> 7,8-Dihydroneopterin 3'-triphosphate + Formate (R00424, EC 3.5.4.16). Catalysed by GTP cyclohydrolase IA: folE.
* 4-Methyl-5-(2-phosphooxyethyl)thiazole + 4-Amino-5-hydroxymethyl-2-methylpyrimidine diphosphate => Thiamin monophosphate. 4-Amino-5-hydroxymethyl-2-methylpyrimidine diphosphate + 4-Methyl-5-(2-phosphooxyethyl)thiazole <=> Diphosphate + Thiamin monophosphate (R03223, EC 2.5.1.3). Catalysed by thiamine-phosphate pyrophosphorylase: thiE.
* Menaquinone => Menaquinol. Menaquinone + H+ + NADH <=> Menaquinol + NAD+ (R02964, EC 1.6.5.2). Catalysed by NAD(P)H dehydrogenase (quinone): MTP03_26320.
* Dihydrofolate <=> Folate. Dihydrofolate + NAD+ <=> Folate + NADH + H+ (R02235, EC 1.5.1.3). Catalysed by dihydrofolate reductase: MTP03_19440.
* Folate => Tetrahydrofolate. Tetrahydrofolate + 2 NAD+ <=> Folate + 2 NADH + 2 H+ (R00937, EC 1.5.1.3). Catalysed by dihydrofolate reductase: MTP03_19440.
* Tetrahydrofolate <=> THF-L-glutamate. ATP + Tetrahydrofolate + L-Glutamate <=> ADP + Orthophosphate + THF-L-glutamate (R00942, EC 6.3.2.17). Catalysed by dihydrofolate synthase / folylpolyglutamate synthase: MTP03_16720.
* Folate => Tetrahydrofolate. Tetrahydrofolate + 2 NADP+ <=> Folate + 2 NADPH + 2 H+ (R00940, EC 1.5.1.3). Catalysed by dihydrofolate reductase: MTP03_19440.
* Dihydrofolate <=> Folate. Dihydrofolate + NADP+ <=> Folate + NADPH + H+ (R02236, EC 1.5.1.3). Catalysed by dihydrofolate reductase: MTP03_19440.
* 4-Amino-5-hydroxymethyl-2-methylpyrimidine => 4-Amino-2-methyl-5-(phosphooxymethyl)pyrimidine. ATP + 4-Amino-5-hydroxymethyl-2-methylpyrimidine <=> ADP + 4-Amino-2-methyl-5-(phosphooxymethyl)pyrimidine (R03471, EC 2.7.1.49). Catalysed by hydroxymethylpyrimidine/phosphomethylpyrimidine kinase: MTP03_42110, MTP03_42120, thiD.
* Enzyme N6-(dihydrolipoyl)lysine <=> Enzyme N6-(lipoyl)lysine. Enzyme N6-(dihydrolipoyl)lysine + NAD+ <=> Enzyme N6-(lipoyl)lysine + NADH + H+ (R07618, EC 1.8.1.4). Catalysed by dihydrolipoyl dehydrogenase: MTP03_41340.
* L-Methionine => S-Adenosyl-L-methionine. Orthophosphate + Diphosphate + S-Adenosyl-L-methionine <=> ATP + L-Methionine + H2O (R00177, EC 2.5.1.6). Catalysed by S-adenosylmethionine synthetase: metK (MTP03_29290).
* Nicotinamide => Nicotinate. Nicotinamide + H2O <=> Nicotinate + Ammonia (R01268, EC 3.5.1.19). Catalysed by nicotinamidase/pyrazinamidase: MTP03_13690.
* Nicotinate => Nicotinate D-ribonucleotide. Nicotinate D-ribonucleotide + Diphosphate + ADP + Orthophosphate <=> Nicotinate + 5-Phospho-alpha-D-ribose 1-diphosphate + ATP + H2O + H+ (R01724, EC 6.3.4.21). Catalysed by nicotinate phosphoribosyltransferase: pncB (MTP03_13700).
* Cob(I)alamin => Cobamide coenzyme. ATP + Cob(I)alamin <=> Triphosphate + Cobamide coenzyme (R01492, EC 2.5.1.17). Catalysed by cob(I)alamin adenosyltransferase: MTP03_13170; cob(I)alamin adenosyltransferase: cobO.
* L-Cysteine => [Enzyme]-S-sulfanylcysteine. [Enzyme]-cysteine + L-Cysteine <=> [Enzyme]-S-sulfanylcysteine + L-Alanine (R07460, EC 2.8.1.7). Catalysed by cysteine desulfurase: MTP03_34050.
* Reduced FMN => Dimethylbenzimidazole. Reduced FMN + Oxygen <=> Dimethylbenzimidazole + D-Erythrose 4-phosphate + H2O (R09083, EC 1.13.11.79). Catalysed by 5,6-dimethylbenzimidazole synthase: MTP03_00730.
* 7,8-Dihydrobiopterin => Tetrahydrobiopterin. Tetrahydrobiopterin + NADP+ <=> 7,8-Dihydrobiopterin + NADPH + H+ (R11765, EC 1.5.1.3). Catalysed by dihydrofolate reductase: MTP03_19440.
* THF-polyglutamate <=> THF-polyglutamate. ATP + THF-polyglutamate(n) + L-Glutamate <=> ADP + Orthophosphate + THF-polyglutamate(n+1) (R04241, EC 6.3.2.17). Catalysed by dihydrofolate synthase / folylpolyglutamate synthase: MTP03_16720.

## Modules complete in this genome
* Tetrahydrofolate biosynthesis, GTP => THF (M00126)
* Adenine ribonucleotide biosynthesis, IMP => ADP,ATP (M00049)
* Pyrimidine ribonucleotide biosynthesis, UMP => UDP/UTP,CDP/CTP (M00052)
* Pantothenate biosynthesis, valine/L-aspartate => pantothenate (M00119)
* Coenzyme A biosynthesis, pantothenate => CoA (M00120)
* Biotin biosynthesis, pimeloyl-ACP/CoA => biotin (M00123)
* Siroheme biosynthesis, glutamyl-tRNA => siroheme (M00846)
* Lipoic acid biosynthesis, plants and bacteria, octanoyl-ACP => dihydrolipoyl-E2/H (M00881)
* Pyridoxal phosphate biosynthesis, R5P + glyceraldehyde-3P + glutamine => pyridoxal-P (M00916)
